One subsystem of AGORA2 Helicobacter pylori UM045, a genome-scale metabolic model of Helicobacter pylori UM045, version 2.01: 15 reactions and 15 genes.
Reactions are grouped by the subsystem they have in other AGORA2 strains.

1. aconitase (half-reaction A, Citrate hydro-lyase), EC 4.2.1.3
   Citrate <=> cis-Aconitate + H2O  (cytoplasm)
   Genes: H268_RS0105170

2. aconitase (half-reaction B, Isocitrate hydro-lyase), EC 4.2.1.3
   cis-Aconitate + H2O <=> Isocitrate  (cytoplasm)
   Genes: H268_RS0105170

3. Isocitrate Dehydrogenase (NADP), EC 1.1.1.42
   Isocitrate + NADP+ => 2-Oxoglutarate + CO2 + NADPH  (cytoplasm)
   Genes: 1287065.3.200_7.peg

4. 2-oxoglutarate synthase (rev), EC 1.2.7.3
   CO2 + Reduced ferredoxin + Succinyl-CoA <=> 2-Oxoglutarate + CoA + Oxidized ferredoxin + H+  (cytoplasm)
   Genes: 1287065.3.296_17.peg or 1287065.3.298_14.peg

5. Oxaloacetate synthase, reversible, EC 2.3.3.1, 2.3.3.3, 4.1.3.7
   Citrate + CoA + H+ <=> Acetyl-CoA + H2O + Oxaloacetate  (cytoplasm)
   Genes: 1287065.3.199.peg

6. (S)-Malate:FAD oxidoreductase, EC 1.1.5.4
   FAD + L-malate <=> FADH2 + Oxaloacetate  (cytoplasm)
   Genes: WP_000061451.1 or H268_RS0101310

7. ITP oxaloacetate carboxy lyase adding ITP phosphoenolpyruvate forming, irreversible
   ITP(3-) + Oxaloacetate => CO2 + IDP(3-) + Phosphoenolpyruvate  (cytoplasm)
   Genes: H268_RS0102010

8. succinate dehyrdogenase, EC 1.3.99.1
   FADH2 + Ubiquinone-8 <=> FAD + Ubiquinol-8  (cytoplasm)
   Genes: H268_RS0100305 and H268_RS0100310

9. fumarate reductase, EC 1.3.99.1
   Fumarate + Menaquinol 8 => Menaquinone 8 + Succinate  (cytoplasm)
   Genes: 1287065.3.61_22.peg or 1287065.3.62_25.peg

10. Malate dehydrogenase (menaquinone 8 as acceptor), EC 1.1.5.4
   L-malate + Menaquinone 8 => Menaquinol 8 + Oxaloacetate  (cytoplasm)
   Genes: 1287065.3.259_40.peg

11. succinate dehydrogenase, EC 1.3.5.2
   FAD + Succinate <=> FADH2 + Fumarate  (cytoplasm)
   Genes: (unknown gene and H268_RS0100310 and H268_RS0100305) or WP_024117518.1

12. fumarate reductase, EC 1.3.99.1
   2-Demethylmenaquinol 8 + Fumarate => 2-Demethylmenaquinone 8 + Succinate  (cytoplasm)
   Genes: 1287065.3.61_22.peg or 1287065.3.62_25.peg

13. fumarate reductase, EC 1.3.99.1
   Fumarate + Ubiquinol-8 => Ubiquinone-8 + Succinate  (cytoplasm)

14. Fumarase, EC 4.2.1.2
   Fumarate + H2O <=> L-malate  (cytoplasm)
   Genes: 1287065.3.1497_36.peg

15. Malate dehydrogenase (ubiquinone 8 as acceptor), EC 1.1.5.4
   L-malate + Ubiquinone-8 => Oxaloacetate + Ubiquinol-8  (cytoplasm)
   Genes: 1287065.3.259_40.peg

Subsystem: Citric acid cycle